Ubiquinone and other terpenoid-quinone biosynthesis in Bifidobacterium longum longum JCM 1217
Subsystem of AGORA2 Bifidobacterium longum longum JCM 1217, a genome-scale metabolic model of Bifidobacterium longum longum JCM 1217, version 2.01. It holds 13 reactions and 2 genes.

reaction | equation | compartment | EC | gene rule | PMID
CHRPL: Chorismate pyruvate lyase | chorismate => 4-hydroxybenzoate + Pyruvate | cytosol | 4.1.3.40 | - | -
HBZOPT: Hydroxybenzoate octaprenyltransferase | 4-hydroxybenzoate + all-trans-Octaprenyl diphosphate => 3-Octaprenyl-4-hydroxybenzoate + Diphosphate | cytosol | 2.5.1.39 | - | -
OPHBDC: Octaprenyl-hydroxybenzoate decarboxylase | 3-Octaprenyl-4-hydroxybenzoate + H+ => 2-Octaprenylphenol + CO2 | cytosol | 4.1.1.- | - | -
OPHHX3: 2-Octaprenylphenol hydroxylase (anaerobic) | 2-Octaprenylphenol + 2 ATP + 3 H2O + NAD+ => 2-Octaprenyl-6-hydroxyphenol + 2 ADP + 3 H+ + NADH + 2 phosphate | cytosol | - | - | -
OHPHM: 2-octaprenyl-6-hydroxyphenol methylase | 2-Octaprenyl-6-hydroxyphenol + S-Adenosyl-L-methionine => 2-Octaprenyl-6-methoxyphenol + S-Adenosyl-L-homocysteine + H+ | cytosol | 2.1.1.222, 2.1.1.64 | - | -
OMPHHX3: 2-octaprenyl-6-methoxyphenol hydroxylase (anaerobic) | 2-Octaprenyl-6-methoxyphenol + 2 ATP + 3 H2O + NAD+ => 2-Octaprenyl-6-methoxy-1,4-benzoquinol + 2 ADP + 3 H+ + NADH + 2 phosphate | cytosol | 1.14.13.- | - | -
OMBZLM: 2-Octaprenyl-6-methoxy-benzoquinol methylase | 2-Octaprenyl-6-methoxy-1,4-benzoquinol + S-Adenosyl-L-methionine => 2-Octaprenyl-3-methyl-6-methoxy- 1,4-benzoquinol + S-Adenosyl-L-homocysteine + H+ | cytosol | 2.1.1.201 | - | -
OMMBLHX3: 2-Octaprenyl-3-methyl-6-methoxy-1,4-benzoquinol hydroxylase (anaerobic) | 2-Octaprenyl-3-methyl-6-methoxy- 1,4-benzoquinol + 2 ATP + 3 H2O + NAD+ => 2-Octaprenyl-3-methyl-5-hydroxy-6-methoxy-1,4-benzoquinol + 2 ADP + 3 H+ + NADH + 2 phosphate | cytosol | 1.14.13.- | - | -
DMQMT: 3-Dimethylubiquinonol 3-methyltransferase | 2-Octaprenyl-3-methyl-5-hydroxy-6-methoxy-1,4-benzoquinol + S-Adenosyl-L-methionine => S-Adenosyl-L-homocysteine + H+ + Ubiquinol-8 | cytosol | 2.1.1.64 | - | -
AMMQT8r: S-adenosylmethione:2-demthylmenaquinone methyltransferase (menaquinone 8) | 2-Demethylmenaquinone 8 + S-Adenosyl-L-methionine <=> S-Adenosyl-L-homocysteine + H+ + Menaquinone 8 | cytosol | - | - | -
DHNAOPT: 1,4-dihydroxy-2-naphthoate octaprenyltransferase (EC 2.5.1.74) | 1,4-Dihydroxy-2-naphthoate + Phytyl diphosphate <=> CO2 + Demethylphylloquinone + H+ + Diphosphate | cytosol | 2.5.1.74 | 565042.11.peg.1672 | -
DHNAOT: 1,4-dihydroxy-2-naphthoate octaprenyltransferase | 1,4-Dihydroxy-2-naphthoate + all-trans-Octaprenyl diphosphate => 2-Demethylmenaquinone 8 + CO2 + H+ + Diphosphate | cytosol | - | 565042.3.1665.peg | -
DHNAOT4: 1,4-dihydroxy-2-naphthoate octaprenyltransferase | 1,4-Dihydroxy-2-naphthoate + H+ + all-trans-Octaprenyl diphosphate => 2-Demethylmenaquinol 8 + CO2 + Diphosphate | cytosol | 2.5.1.74 | 565042.11.peg.1672 | -

Genes: 565042.11.peg.1672, 565042.3.1665.peg